Reactions with no subsystem in Ectocarpus (part 5 of 10)
Subsystem of 16bestgem Ectocarpus sp7, a genome-scale metabolic model of Ectocarpus. It holds 1069 reactions and 4196 genes.

432. L-iditol:NAD+ 2-oxidoreductase (L-IDITOL-2-DEHYDROGENASE-RXN)
   L-iditol + NAD+ <=> keto-L-sorbose + NADH + H+  (cytosol)
   Genes: Ec_18_002860_4 and Ec_18_002860_3 and Ec_18_002860_1 and Ec_18_002860_2

433. RXN-14811
   keto-L-sorbose <=> L-sorbopyranose  (cytosol)

434. 2-lysophosphatidylcholine acylhydrolase (LYSOPHOSPHOLIPASE-RXN)
   a 2-lysophosphatidylcholine + H2O => a carboxylate + sn-glycero-3-phosphocholine + H+  (cytosol)
   Genes: (Ec_10_004960_1) or (Ec_12_006930_1) or (Ec_04_000440_1) or (Ec_27_004830_1)

435. mannose-1-phosphate guanylyltransferase (GDP) (MANNPGUANYLTRANGDP-RXN)
   GDP + α-D-mannose 1-phosphate + H+ => phosphate + GDP-α-D-mannose  (cytosol)
   Genes: Ec_15_001960_1

436. alpha-1,6-mannosyltransferase (RXN-18915)
   GDP-α-D-mannose + Man9GlcNAc2-[protein] (isomer 9A1,2,3,4B1,3) => a [protein]-L-asparagine-[(mannosyl)10(N-acetylglucosaminyl)2] (isomer 8A1,2,3,4B1,2,4) + GDP + H+  (cytosol)
   Genes: (Ec_03_004420_1) or (Ec_07_000750_1) or (Ec_20_002810_1 and Ec_20_002810_2)

437. dihydrolipoyllysine-residue (2-methylbutanoyl)transferase (MBCOA-DHLIPOAMIDE-RXN)
   (2S)-2-methylbutanoyl-CoA + an [apo BCAA dehydrogenase E2 protein] N6-dihydrolipoyl-L-lysine <=> an [apo BCAA dehydrogenase E2 protein] N6-S-[2-methylbutanoyl]dihydrolipoyl-L-lysine + CoA  (cytosol)
   Genes: Ec_06_009000_1 and Ec_06_009000_3 and Ec_06_009000_2

438. 3-methyl-2-oxobutanoate dehydrogenase [(S)-2-methylbutanoyl-transferring) (METHYLVALERATE-RXN)
   (3S)-3-methyl-2-oxopentanoate + a [BCAA dehydrogenase E2 protein] N6-lipoyl-L-lysine + H+ <=> an [apo BCAA dehydrogenase E2 protein] N6-S-[2-methylbutanoyl]dihydrolipoyl-L-lysine + CO2  (cytosol)
   Genes: (Ec_10_006360_1) or (Ec_23_003060_1) or (Ec_06_009010_1) or (Ec_20_001560_1)

439. 10-formyltetrahydrofolate:L-methionyl-tRNA N-formyltransferase (METHIONYL-TRNA-FORMYLTRANSFERASE-RXN)
   an N10-formyltetrahydrofolate + an L-methionyl-[initiator tRNAMet] => a tetrahydrofolate + an N-formyl-L-methionyl-[initiator tRNAmet] + H+  (cytosol)
   Genes: Ec_11_006140_1

440. (S)-2-Methyl-3-oxopropanoyl-CoA carboxy-lyase (METHYLMALONYL-COA-DECARBOXYLASE-RXN)
   (S)-methylmalonyl-CoA + H+ => CO2 + propanoyl-CoA  (cytosol)
   Genes: Ec_01_005510_1

441. RXN-18367
   propanoyl-CoA + L-carnitine => O-propanoyl-L-carnitine + CoA  (cytosol)
   Genes: (Ec_21_006150_1) or (Ec_27_004520_1 and Ec_27_004520_2)

442. Gal-T (N-ACETYLLACTOSAMINE-SYNTHASE-RXN)
   UDP-α-D-galactose + N-Acetyl-D-glucosamine => β-D-galactosyl-(1→4)-N-acetyl-D-glucosamine + UDP + H+  (cytosol)
   Genes: Ec_12_003790_1

443. ATP:N-acetylmannosamine 6-phosphotransferase (N-ACYLMANNOSAMINE-KINASE-RXN)
   an N-acyl-D-mannosamine + ATP <=> an N-acyl-α-D-mannosamine 6-phosphate + ADP + H+  (cytosol)
   Genes: Ec_20_004670_1

444. CPR (NADPH--FERRIHEMOPROTEIN-REDUCTASE-RXN)
   an oxidized hemoprotein + NADPH + H+ => a reduced hemoprotein + NADP+  (cytosol)
   Genes: (Ec_25_000490_1) or (Ec_07_002260_1) or (Ec_19_001030_1) or (Ec_27_004260_1 and Ec_27_004270_1) or (Ec_19_005190_1 and Ec_19_005210_1) or (Ec_17_000040_1 and Ec_17_000040_2) or (Ec_04_001030_1 and Ec_04_001030_4 and Ec_04_001030_3 and Ec_04_001030_2) or (Ec_27_004260_1) or (Ec_27_004270_1) or (Ec_24_002140_1 and Ec_24_002150_1) or (Ec_03_003610_1)

445. nucleoside-triphosphatase (NUCLEOSIDE-TRIPHOSPHATASE-RXN)
   H2O + a nucleoside triphosphate => phosphate + a nucleoside diphosphate + H+  (cytosol)
   Genes: (Ec_26_001170_4) or (Ec_01_003890_1) or (Ec_06_003580_1) or (Ec_16_004230_1) or (Ec_08_005610_1) or (Ec_19_005450_1) or (Ec_06_001240_2) or (Ec_10_004170_4) or (Ec_11_005150_1) or (Ec_09_003210_2) or (Ec_01_008750_1) or (Ec_08_001100_1) or (Ec_27_002550_1) or (Ec_12_001510_1) or (Ec_09_001460_1) or (Ec_14_002790_1) or (Ec_07_006020_1) or (Ec_27_001810_1) or (Ec_08_000830_1) or (Ec_22_003680_1) or (Ec_05_005020_1) or (Ec_16_000650_1) or (Ec_17_002060_5) or (Ec_17_000330_1) or (Ec_28_000540_1) or (Ec_24_003430_1) or (Ec_03_003010_3) or (Ec_25_002930_2) or (Ec_04_000930_1) or (Ec_02_005730_1) or (Ec_07_004030_1) or (Ec_26_001170_1) or (Ec_28_003000_1) or (Ec_14_005100_2) or (Ec_19_004070_1) or (Ec_01_009980_4) or (Ec_26_002890_1) or (Ec_16_001290_1) or (Ec_12_001120_1) or (Ec_11_003120_1) or (Ec_16_003110_1) or (Ec_06_009590_2) or (Ec_00_000640_1) or (Ec_02_005850_1) or (Ec_22_001420_1) or (Ec_20_000710_1) or (Ec_19_001310_1) or (Ec_27_001550_1) or (Ec_15_003630_1) or (Ec_14_004600_1) or (Ec_23_004020_1) or (Ec_07_000720_3) or (Ec_14_005510_1) or (Ec_16_000930_1) or (Ec_08_002660_4) or (Ec_10_000530_1) or (Ec_20_002150_1) or (Ec_12_002250_1) or (Ec_10_002230_3) or (Ec_01_009220_1) or (Ec_25_000740_1) or (Ec_14_001810_1) or (Ec_20_002590_1) or (Ec_26_004560_1) or (Ec_09_003210_1) or (Ec_06_002030_1) or (Ec_04_000897_1) or (Ec_07_000070_1) or (Ec_03_003010_5) or (Ec_07_001080_1) or (Ec_08_002180_1) or (Ec_24_003200_1) or (Ec_05_004380_1) or (Ec_14_005840_1) or (Ec_04_000897_4) or (Ec_20_002400_1) or (Ec_19_001480_2) or (Ec_18_001750_1) or (Ec_06_007260_1) or (Ec_28_002250_1) or (Ec_06_010060_1) or (Ec_21_002740_1) or (Ec_05_007030_1) or (Ec_07_007640_1) or (Ec_27_004290_1) or (Ec_23_002050_1) or (Ec_06_005100_1) or (Ec_10_001130_3) or (Ec_15_000520_1) or (Ec_04_001470_3) or (Ec_02_004940_1) or (Ec_12_000040_1) or (Ec_27_001560_1) or (Ec_11_001930_1) or (Ec_05_000640_2) or (Ec_28_003630_1) or (Ec_20_001610_1) or (Ec_21_005370_1) or (Ec_05_006190_1) or (Ec_07_002420_1) or (Ec_01_009980_1) or (Ec_18_000510_1) or (Ec_15_001630_1) or (Ec_24_000630_1) or (Ec_10_000530_3) or (Ec_11_004980_1) or (Ec_16_004890_1) or (Ec_11_000550_1) or (Ec_14_005100_1) or (Ec_01_009100_1) or (Ec_06_003850_1) or (Ec_15_003150_3) or (Ec_21_005820_1) or (Ec_21_005610_1) or (Ec_00_006190_1) or (Ec_02_004390_1) or (Ec_27_002220_1) or (Ec_19_000200_1) or (Ec_21_005360_3) or (Ec_01_009240_1) or (Ec_04_000910_2) or (Ec_08_006490_1) or (Ec_19_004780_1) or (Ec_04_006330_1) or (Ec_27_001780_3) or (Ec_23_003130_1) or (Ec_07_001250_4) or (Ec_24_003120_1) or (Ec_01_009850_2) or (Ec_17_000330_2) or (Ec_27_007000_1) or (Ec_01_006570_1) or (Ec_06_002390_1) or (Ec_18_000600_1) or (Ec_23_003200_1) or (Ec_07_004340_2) or (Ec_10_002230_2) or (Ec_07_005140_1) or (Ec_17_001190_4) or (Ec_26_003660_1) or (Ec_06_000960_1) or (Ec_21_002560_1) or (Ec_06_002330_1) or (Ec_09_001360_4) or (Ec_21_006400_1) or (Ec_27_001780_1) or (Ec_00_005060_1) or (Ec_12_006200_3) or (Ec_01_003690_1) or (Ec_06_010400_1) or (Ec_27_002260_1) or (Ec_02_006380_1) or (Ec_05_005840_1) or (Ec_20_000780_1) or (Ec_23_003320_1) or (Ec_02_001460_1) or (Ec_09_004270_1) or (Ec_19_002950_1) or (Ec_08_002660_2) or (Ec_04_001470_1) or (Ec_09_003060_1) or (Ec_14_006140_1) or (Ec_21_003300_1) or (Ec_06_006730_1) or (Ec_15_001550_1) or (Ec_20_000900_1) or (Ec_02_003490_2) or (Ec_05_005940_1) or (Ec_06_005050_1) or (Ec_00_008700_1) or (Ec_09_003470_1) or (Ec_06_001230_1) or (Ec_16_000930_2) or (Ec_02_003490_1) or (Ec_07_001250_2) or (Ec_09_000390_1) or (Ec_01_010260_1) or (Ec_21_005360_2) or (Ec_25_000100_1) or (Ec_08_003430_1) or (Ec_00_005000_1) or (Ec_04_000860_1) or (Ec_03_003200_2) or (Ec_20_000390_1) or (Ec_18_000600_2) or (Ec_18_001040_1) or (Ec_18_004660_1) or (Ec_27_002690_1) or (Ec_21_003230_1) or (Ec_05_007030_2) or (Ec_17_001190_1) or (Ec_22_002820_1) or (Ec_04_000630_2) or (Ec_17_004010_1) or (Ec_10_001840_1) or (Ec_27_001110_6) or (Ec_10_004170_2) or (Ec_19_001100_1) or (Ec_16_003790_1) or (Ec_12_006690_1) or (Ec_10_002970_1) or (Ec_17_002060_1) or (Ec_00_000200_1) or (Ec_18_000740_2) or (Ec_06_003780_1) or (Ec_11_002660_1) or (Ec_11_003490_1) or (Ec_23_003420_1) or (Ec_23_003120_3) or (Ec_04_001470_2) or (Ec_00_008480_3) or (Ec_12_004730_1) or (Ec_14_002310_1) or (Ec_16_003070_1) or (Ec_23_003880_1) or (Ec_23_000660_1) or (Ec_09_003450_1) or (Ec_07_005880_1) or (Ec_13_002760_1) or (Ec_24_000920_1) or (Ec_23_003120_2) or (Ec_21_002990_1) or (Ec_14_000440_1) or (Ec_24_003020_1) or (Ec_10_000550_1) or (Ec_17_000870_1) or (Ec_10_000710_2) or (Ec_28_002430_2) or (Ec_06_007890_1) or (Ec_27_005790_1) or (Ec_08_005190_1) or (Ec_03_001280_1) or (Ec_15_003150_1) or (Ec_06_007800_1) or (Ec_03_001950_1) or (Ec_24_001900_1) or (Ec_08_002660_3) or (Ec_17_002060_3) or (Ec_06_009970_1) or (Ec_15_000520_3) or (Ec_07_004340_1) or (Ec_25_001430_1) or (Ec_01_011820_1) or (Ec_00_001280_1) or (Ec_28_003480_1) or (Ec_04_000630_1) or (Ec_02_003880_1) or (Ec_04_000910_1) or (Ec_01_009850_1) or (Ec_06_005940_1) or (Ec_09_001360_1) or (Ec_04_000900_1) or (Ec_05_002750_2) or (Ec_26_001170_3) or (Ec_11_003070_1) or (Ec_03_003010_1) or (Ec_12_006790_1) or (Ec_19_005410_1) or (Ec_01_000320_1) or (Ec_03_004770_1) or (Ec_18_003980_1) or (Ec_23_003120_1) or (Ec_08_005610_2) or (Ec_20_004840_1) or (Ec_27_005980_1) or (Ec_00_000980_1) or (Ec_10_002230_1) or (Ec_19_002500_1) or (Ec_26_002780_2) or (Ec_08_003900_1) or (Ec_15_001470_1) or (Ec_07_000720_4) or (Ec_01_008270_1) or (Ec_27_005710_1) or (Ec_01_003690_2) or (Ec_07_006840_1) or (Ec_15_004400_1) or (Ec_18_004710_1) or (Ec_12_000940_1) or (Ec_02_005300_1) or (Ec_18_004090_1) or (Ec_24_003130_1) or (Ec_02_001070_1) or (Ec_21_006390_1) or (Ec_15_004460_2) or (Ec_08_001830_1) or (Ec_01_006590_1) or (Ec_06_004310_1) or (Ec_13_002760_2) or (Ec_04_000570_1) or (Ec_13_002220_2) or (Ec_12_007380_1) or (Ec_17_000330_3) or (Ec_28_002990_1) or (Ec_12_001030_1) or (Ec_27_004650_1) or (Ec_16_004890_3) or (Ec_14_000860_2) or (Ec_10_002470_4) or (Ec_20_004820_2) or (Ec_28_000690_1) or (Ec_16_001290_2) or (Ec_20_002350_2) or (Ec_10_001130_2) or (Ec_05_000090_3) or (Ec_00_002770_1) or (Ec_11_004110_2) or (Ec_18_000490_1) or (Ec_16_000190_1) or (Ec_11_002380_1) or (Ec_20_000740_1) or (Ec_10_002470_1) or (Ec_04_000897_2) or (Ec_11_005980_1) or (Ec_01_009980_2) or (Ec_08_001040_1) or (Ec_04_006210_1) or (Ec_07_001250_3) or (Ec_24_001970_1) or (Ec_08_001460_1) or (Ec_08_002630_1) or (Ec_26_001170_2) or (Ec_04_005560_1) or (Ec_20_003770_1) or (Ec_03_003010_4) or (Ec_16_000480_1) or (Ec_06_000780_1) or (Ec_11_004110_1) or (Ec_05_006570_1) or (Ec_00_008480_1) or (Ec_07_007650_1) or (Ec_24_004440_1) or (Ec_22_000120_1) or (Ec_22_003380_1) or (Ec_26_000500_1) or (Ec_02_005860_1) or (Ec_22_001850_2) or (Ec_19_005450_2) or (Ec_16_003100_1) or (Ec_04_006510_1) or (Ec_14_003390_1) or (Ec_16_001280_1) or (Ec_02_004800_1) or (Ec_18_002040_1) or (Ec_03_003210_1) or (Ec_12_006010_1) or (Ec_22_001850_1) or (Ec_03_003010_6) or (Ec_08_001780_2) or (Ec_10_002980_1) or (Ec_18_003980_2) or (Ec_21_006120_1) or (Ec_03_004960_1) or (Ec_02_005730_2) or (Ec_02_002220_1) or (Ec_14_002940_1) or (Ec_07_003080_1) or (Ec_07_002220_1) or (Ec_26_004350_1) or (Ec_20_001255_1) or (Ec_00_008480_2) or (Ec_07_000720_1) or (Ec_27_001190_1) or (Ec_21_000240_1) or (Ec_00_006840_1) or (Ec_04_000900_5) or (Ec_19_003510_1) or (Ec_15_002620_1) or (Ec_20_004180_1) or (Ec_01_003350_1) or (Ec_05_006570_3) or (Ec_20_002650_1) or (Ec_12_006470_2) or (Ec_07_002540_2) or (Ec_12_008490_1) or (Ec_04_001360_1) or (Ec_01_001750_1) or (Ec_00_006840_2) or (Ec_19_005450_3) or (Ec_13_002620_1) or (Ec_18_001160_2) or (Ec_05_005840_2) or (Ec_18_001160_1) or (Ec_06_010920_1) or (Ec_09_003450_2) or (Ec_16_003770_1) or (Ec_06_000630_1) or (Ec_14_006520_1) or (Ec_01_003840_1) or (Ec_24_001410_1) or (Ec_14_000450_1) or (Ec_14_000860_1) or (Ec_10_004170_1) or (Ec_18_003460_1) or (Ec_14_003340_1) or (Ec_10_001130_4) or (Ec_02_000840_1) or (Ec_00_003490_1) or (Ec_05_001640_1) or (Ec_16_003110_2) or (Ec_13_002100_1) or (Ec_26_004270_1) or (Ec_25_000100_2) or (Ec_24_001410_2) or (Ec_12_006470_1) or (Ec_09_001360_3) or (Ec_02_005170_1) or (Ec_04_000920_1) or (Ec_02_003420_3) or (Ec_07_003070_1) or (Ec_27_001780_2) or (Ec_00_006840_3) or (Ec_05_000570_1) or (Ec_14_004380_1) or (Ec_08_001920_1) or (Ec_09_003200_1) or (Ec_05_005880_1) or (Ec_24_003570_1) or (Ec_20_004480_1) or (Ec_15_000350_1) or (Ec_00_002030_1) or (Ec_26_000370_1) or (Ec_26_002440_1) or (Ec_08_005470_1) or (Ec_09_003370_2) or (Ec_00_011410_1) or (Ec_17_000310_1) or (Ec_28_002430_1) or (Ec_03_000680_1) or (Ec_20_002350_1) or (Ec_17_002590_1) or (Ec_08_000260_1) or (Ec_06_008460_1) or (Ec_09_001360_2) or (Ec_15_001570_3) or (Ec_02_001480_1) or (Ec_01_009230_1) or (Ec_16_003480_1) or (Ec_09_002110_1) or (Ec_11_002310_1) or (Ec_09_003370_1) or (Ec_25_002310_1) or (Ec_18_003980_4) or (Ec_14_006090_1) or (Ec_14_002790_2) or (Ec_25_000810_1) or (Ec_25_002930_1) or (Ec_08_001920_3) or (Ec_21_001900_1) or (Ec_13_003550_1) or (Ec_10_005400_1) or (Ec_21_003430_1) or (Ec_19_002970_1) or (Ec_10_000710_1) or (Ec_23_000650_1) or (Ec_03_001300_1) or (Ec_07_000090_1) or (Ec_12_001550_1) or (Ec_27_000780_1) or (Ec_14_005310_2) or (Ec_21_003790_1) or (Ec_05_002190_1) or (Ec_22_000550_1) or (Ec_11_005740_1) or (Ec_06_010640_1) or (Ec_02_005170_2) or (Ec_01_002110_1) or (Ec_02_003270_1) or (Ec_23_003200_2) or (Ec_14_004310_1) or (Ec_06_007890_2) or (Ec_09_003840_1) or (Ec_01_005200_1) or (Ec_00_005810_1) or (Ec_22_001460_1) or (Ec_01_001290_1) or (Ec_21_002980_1) or (Ec_28_003040_1) or (Ec_13_002220_1) or (Ec_20_001250_1) or (Ec_01_003540_1) or (Ec_10_004170_3) or (Ec_03_003260_1) or (Ec_24_000970_1) or (Ec_04_003360_1) or (Ec_17_000670_1) or (Ec_20_003470_1) or (Ec_24_001970_2) or (Ec_22_000740_1) or (Ec_09_004820_1) or (Ec_23_002755_1) or (Ec_12_006200_1) or (Ec_07_002540_1) or (Ec_01_004410_1) or (Ec_00_005580_1) or (Ec_20_002100_1) or (Ec_15_004460_1) or (Ec_06_003850_2) or (Ec_08_002660_1) or (Ec_19_005150_1) or (Ec_06_002750_1) or (Ec_04_006520_1) or (Ec_15_000900_1) or (Ec_19_001540_1) or (Ec_06_008050_1) or (Ec_15_002770_1) or (Ec_17_002640_1) or (Ec_01_007680_1) or (Ec_08_002610_1) or (Ec_10_001130_1) or (Ec_01_008280_1) or (Ec_15_000100_1) or (Ec_07_000060_1) or (Ec_17_002060_2) or (Ec_15_001570_1) or (Ec_06_009590_1) or (Ec_28_003040_2) or (Ec_25_002450_1) or (Ec_17_000360_1) or (Ec_21_005360_1) or (Ec_05_002750_1) or (Ec_19_003700_1) or (Ec_01_004370_1) or (Ec_16_000130_1) or (Ec_13_002830_1) or (Ec_18_000740_1) or (Ec_16_001150_1) or (Ec_09_003480_1) or (Ec_19_001480_1) or (Ec_12_007370_1) or (Ec_21_002750_1) or (Ec_07_001250_1) or (Ec_21_005380_1) or (Ec_00_005810_2) or (Ec_02_003420_1) or (Ec_02_003410_1) or (Ec_14_001730_1) or (Ec_12_005180_1) or (Ec_26_004350_2) or (Ec_01_009870_1) or (Ec_01_006580_1) or (Ec_20_002260_1) or (Ec_16_000820_1) or (Ec_26_001640_1) or (Ec_18_003980_3) or (Ec_06_007680_1) or (Ec_04_000897_3) or (Ec_17_001580_1) or (Ec_11_002680_1) or (Ec_18_003980_5) or (Ec_11_005700_1) or (Ec_06_007670_1) or (Ec_20_002440_1) or (Ec_00_005050_1) or (Ec_09_000120_1) or (Ec_23_003420_2) or (Ec_14_005310_1) or (Ec_10_000530_2) or (Ec_16_001710_1) or (Ec_26_002780_1) or (Ec_26_003500_1) or (Ec_01_000070_1) or (Ec_21_001900_2) or (Ec_00_008190_1) or (Ec_12_003910_1) or (Ec_03_003200_1) or (Ec_05_000640_1) or (Ec_27_000370_1) or (Ec_20_000810_1) or (Ec_27_001770_1) or (Ec_16_001780_2) or (Ec_13_002170_1) or (Ec_10_002980_2)

446. alpha-keto acid-omega-amidase (OMEGA-AMIDASE-RXN)
   a monoamide of a dicarboxylate + H2O => a dicarboxylate + ammonium  (cytosol)
   Genes: (Ec_22_001960_1) or (Ec_01_002370_1) or (Ec_06_001890_1) or (Ec_11_006280_1)

447. peptidyl-prolyl cis-trans isomerase (PEPTIDYLPROLYL-ISOMERASE-RXN)
   a [protein]-L-proline (ω = 180) <=> a [protein]-L-proline (ω = 0)  (cytosol)
   Genes: (Ec_11_003150_1) or (Ec_04_005350_1) or (Ec_15_002330_1) or (Ec_22_000860_1) or (Ec_10_001300_1) or (Ec_08_004100_1) or (Ec_21_005670_1) or (Ec_14_000380_1) or (Ec_04_002010_1 and Ec_04_002010_2) or (Ec_04_005600_1) or (Ec_25_002310_1) or (Ec_01_003590_1 and Ec_01_003590_2) or (Ec_13_001300_1 and Ec_13_001310_1 and Ec_13_001300_3) or (Ec_26_003850_1) or (Ec_06_010450_1) or (Ec_08_001030_1) or (Ec_09_002840_1) or (Ec_11_000100_2 and Ec_11_000100_1) or (Ec_08_001300_1) or (Ec_12_001720_1) or (Ec_07_004980_1) or (Ec_21_005550_1) or (Ec_26_000140_1) or (Ec_24_001370_1) or (Ec_15_002210_1) or (Ec_09_001710_1) or (Ec_23_002000_1) or (Ec_01_010050_1) or (Ec_08_006070_1) or (Ec_04_000060_2 and Ec_04_000060_1) or (Ec_04_003010_1) or (Ec_17_002700_1) or (Ec_01_006400_1) or (Ec_01_003910_1) or (Ec_17_002500_1 and Ec_17_002500_2) or (Ec_23_001830_1) or (Ec_22_002640_1) or (Ec_14_005490_1) or (Ec_10_005320_1) or (Ec_03_003770_1) or (Ec_11_005860_1) or (Ec_07_005110_1) or (Ec_20_000240_1) or (Ec_01_003190_1) or (Ec_23_003510_1) or (Ec_12_002280_1) or (Ec_27_003120_1) or (Ec_06_010460_1) or (Ec_17_000400_1 and Ec_17_000400_2) or (Ec_15_002640_1) or (Ec_21_005540_1) or (Ec_26_006100_1) or (Ec_18_000770_1) or (Ec_01_001000_1) or (Ec_08_000710_1) or (Ec_26_001080_1) or (Ec_07_006150_1) or (Ec_04_001720_1) or (Ec_06_002180_1) or (Ec_14_002740_1) or (Ec_21_001540_1) or (Ec_07_004850_1) or (Ec_13_001300_1 and Ec_13_001300_3) or (Ec_19_004740_1) or (Ec_19_001050_1) or (Ec_01_011520_1) or (Ec_12_005100_1) or (Ec_02_005120_1) or (Ec_06_010530_1) or (Ec_07_005110_2 and Ec_07_005110_1) or (Ec_12_000160_1) or (Ec_03_003770_1 and Ec_26_003850_1 and Ec_17_002700_1) or (Ec_07_000740_3 and Ec_07_000740_1 and Ec_07_000740_2) or (Ec_04_002010_1 and Ec_04_002010_2 and Ec_00_007940_1) or (Ec_13_001310_1) or (Ec_04_000060_1) or (Ec_08_000660_1) or (Ec_07_000740_3 and Ec_12_001720_1 and Ec_04_005600_1 and Ec_07_000740_1 and Ec_07_000740_2) or (Ec_27_006590_1) or (Ec_08_002720_1 and Ec_08_002710_1 and Ec_08_002720_2) or (Ec_20_000920_1)

448. Phenylpyruvate keto-enol-isomerase (PHENYLPYRUVATE-TAUTOMERASE-RXN)
   3-phenyl-2-oxopropanoate <=> enol-phenylpyruvate  (cytosol)

449. Polyamine oxidase (POLYAMINE-OXIDASE-RXN)
   N1-acetylspermine + dioxygen + H2O => N1-acetylspermidine + 3-aminopropanal + hydrogen peroxide  (cytosol)
   Genes: (Ec_04_005780_1) or (Ec_11_000650_1 and Ec_11_000650_4 and Ec_11_000650_3)

450. polynucleotide 3'-phosphatase (POLYNUCLEOTIDE-3-PHOSPHATASE-RXN)
   a 3'-phosphopolynucleotide + H2O => a polynucleotide without a 3'-phosphate + phosphate  (cytosol)
   Genes: (Ec_23_000310_1) or (Ec_03_005190_2 and Ec_03_005190_1) or (Ec_00_001530_1) or (Ec_03_005190_1) or (Ec_08_000770_1) or (Ec_13_003020_1 and Ec_00_001530_1 and Ec_sdr_f_000120_1 and Ec_13_003010_1) or (Ec_sdr_f_000120_1) or (Ec_13_003020_1)

451. 5'-hydroxyl RNA kinase (POLYNUCLEOTIDE-5-HYDROXYL-KINASE-RXN)
   a 5'-dephospho-[DNA] + ATP <=> a 5'-phospho-[DNA] + ADP + H+  (cytosol)
   Genes: (Ec_23_000310_1) or (Ec_24_001430_1) or (Ec_03_005190_2 and Ec_03_005190_1) or (Ec_24_004150_1) or (Ec_00_001280_1) or (Ec_06_004260_1) or (Ec_03_005190_1) or (Ec_07_000430_1) or (Ec_07_000430_1 and Ec_07_000530_1) or (Ec_08_000770_1)

452. Prephenate:NADP+ oxidoreductase(decarboxylating) (PREPHENATE-DEHYDROGENASE-NADP+-RXN)
   prephenate + NADP+ => 3-(4-hydroxyphenyl)pyruvate + CO2 + NADPH  (cytosol)
   Genes: Ec_27_003130_1

453. L-O-Phosphoserine phosphohydrolase (PSERPHOSPHA-RXN)
   L(or D)-O-phosphoserine + H2O + H+ => D-or-L-serine + phosphate  (cytosol)
   Genes: (Ec_18_001570_1) or (Ec_24_003450_1)

454. purine nucleosidase (PURINE-NUCLEOSIDASE-RXN)
   H2O + a purine ribonucleoside => D-ribofuranose + a purine base  (cytosol)
   Genes: (Ec_12_004090_1) or (Ec_14_002390_1) or (Ec_07_007230_1) or (Ec_12_004090_1 and Ec_12_004090_2)

455. RXN-14882
   aldehydo-D-ribose <=> D-ribofuranose  (cytosol)

456. PYRAZIN-RXN
   pyrazinamide + H2O => ammonium + pyrazine-2-carboxylate  (cytosol)
   Genes: (Ec_26_006630_1) or (Ec_12_007530_1) or (Ec_14_004690_1)

457. NADPH2:quinone reductase (QOR-RXN)
   NADPH + 2 a quinone + H+ => NADP+ + 2 a semiquinone  (cytosol)
   Genes: (Ec_17_002760_2 and Ec_17_002760_1) or (Ec_17_002760_3) or (Ec_07_005200_1)

458. R4-RXN
   NADH + H+ + an organic hydroperoxide => an alcohol + NAD+ + H2O  (cytosol)
   Genes: (Ec_05_006500_1) or (Ec_08_002950_1) or (Ec_21_005650_3 and Ec_21_005650_1 and Ec_21_005650_2) or (Ec_11_004010_1) or (Ec_06_010010_1) or (Ec_04_002280_1) or (Ec_08_001690_1) or (Ec_01_009170_1) or (Ec_12_008270_1) or (Ec_08_002950_1 and Ec_08_001690_1 and Ec_06_010010_1) or (Ec_08_002950_1 and Ec_08_001690_1) or (Ec_21_004920_1 and Ec_21_004920_2) or (Ec_12_004260_1) or (Ec_06_009780_1) or (Ec_12_008270_1 and Ec_21_004920_1 and Ec_21_004920_2)

459. Renilla-luciferin:oxygen 2-oxidoreductase (decarboxylating) (RENILLA-LUCIFERIN-2-MONOOXYGENASE-RXN)
   a coelenterazine + dioxygen => an excited coelenteramide monoanion + CO2 + H+  (cytosol)
   Genes: Ec_00_011130_1 and Ec_19_003070_1

460. ADPREDUCT-RXN (RIBONUCLEOSIDE-DIP-REDUCTI-RXN)
   a ribonucleoside diphosphate + a reduced thioredoxin => a 2'-deoxyribonucleoside 5'-diphosphate + an oxidized thioredoxin + H2O  (cytosol)
   Genes: (Ec_09_002740_1) or (Ec_21_002920_1 and Ec_11_002180_1) or (Ec_17_003700_2) or (Ec_17_003700_1) or (Ec_19_000440_1)

461. RNA ligase (RNA-LIGASE-ATP-RXN)
   an [RNA]-3'-hydroxyl + a 5'-phospho-ribonucleoside-[RNA] + ATP => a ribonucleic acid + AMP + diphosphate  (cytosol)
   Genes: Ec_01_000760_1

462. Escherichia coli ribonuclease I' (3.1.27.5-RXN)
   a ribonucleic acid + H2O => an [RNA]-3'-ribonucleoside-3'-phosphate + a 5'-hydroxy-ribonucleotide-3'-[RNA] + H+  (cytosol)
   Genes: (Ec_03_004910_1) or (Ec_17_001270_1) or (Ec_11_004540_1)

463. RNA cyclase (RNA-3-PHOSPHATE-CYCLASE-RXN)
   ATP + an [RNA]-3'-ribonucleoside-3'-phosphate => an [RNA]-3'-ribonucleoside-2',3'-cyclophosphate + diphosphate + AMP  (cytosol)
   Genes: (Ec_09_000920_1) or (Ec_23_000480_1) or (Ec_11_006280_1) or (Ec_07_005020_1) or (Ec_16_002520_1) or (Ec_08_005620_1)

464. RXN-17911
   an [RNA]-3'-ribonucleoside-2',3'-cyclophosphate + H2O => an [RNA]-3'-ribonucleoside-3'-phosphate + H+  (cytosol)

465. DNA-DIRECTED-RNA-POLYMERASE-RXN
   a nucleoside triphosphate + a ribonucleic acid => diphosphate + a ribonucleic acid  (cytosol)
   Genes: (Ec_10_005070_2 and Ec_10_005070_1 and Ec_00_003210_1) or (Ec_12_008560_1) or (Ec_01_006080_1) or (Ec_06_002430_1) or (Ec_11_006010_1) or (Ec_14_004450_1) or (Ec_02_003280_3 and Ec_02_003280_1 and Ec_02_003280_2) or (Ec_08_001270_1) or (Ec_12_001530_1 and Ec_12_001530_2) or (Ec_06_003770_1) or (Ec_10_004380_2 and Ec_10_004380_1) or (Ec_03_004030_1) or (Ec_03_002970_1) or (Ec_00_001020_1) or (Ec_01_005040_1) or (Ec_12_006450_1) or (Ec_21_000330_1 and Ec_21_000340_1) or (Ec_12_005690_1) or (Ec_14_004750_1) or (Ec_05_004090_1) or (Ec_12_005940_1 and Ec_21_003270_1) or (Ec_00_007330_1) or (Ec_10_004770_1) or (Ec_01_009740_1) or (Ec_14_001310_2 and Ec_14_001310_4 and Ec_14_001310_3 and Ec_14_001310_1) or (Ec_15_003650_1) or (Ec_24_002960_1 and Ec_24_002980_1) or (Ec_07_003640_1) or (Ec_18_003060_1) or (Ec_05_004090_1 and Ec_00_002160_1) or (Ec_25_003070_1) or (Ec_06_002280_1) or (Ec_12_004190_1) or (Ec_04_001110_1) or (Ec_06_000280_1) or (Ec_24_001300_1) or (Ec_10_002060_1) or (Ec_01_006640_1) or (Ec_18_001420_2) or (Ec_21_000340_1) or (Ec_16_000770_1) or (Ec_11_004160_1) or (Ec_06_009490_1) or (Ec_04_006380_1) or (Ec_24_002610_1)

466. ATP:polynucleotide adenylyltransferase (POLYNUCLEOTIDE-ADENYLYLTRANSFERASE-RXN)
   ATP + a ribonucleic acid => diphosphate + a ribonucleic acid  (cytosol)
   Genes: (Ec_11_003320_1) or (Ec_26_006190_1 and Ec_26_006190_2 and Ec_01_009770_1) or (Ec_12_001520_3 and Ec_12_001520_1) or (Ec_14_002960_1) or (Ec_24_000660_1 and Ec_24_000660_2) or (Ec_18_002600_1) or (Ec_25_003630_2 and Ec_25_003630_1) or (Ec_05_003230_1 and Ec_05_003170_1 and Ec_05_003230_2 and Ec_05_003230_4 and Ec_05_003230_5) or (Ec_20_002690_1) or (Ec_01_006460_1) or (Ec_16_004310_1 and Ec_16_004310_2) or (Ec_22_002240_3 and Ec_26_000060_7 and Ec_26_000060_4 and Ec_26_000060_5 and Ec_26_000060_3 and Ec_22_002240_1 and Ec_00_007110_3 and Ec_26_000060_2 and Ec_26_000060_6 and Ec_26_000060_1 and Ec_00_007110_4 and Ec_22_002220_1 and Ec_00_007110_1) or (Ec_17_003980_1 and Ec_17_003980_2) or (Ec_25_002470_2 and Ec_25_002470_3 and Ec_25_002470_1) or (Ec_05_003230_1 and Ec_05_003170_1 and Ec_05_003230_2 and Ec_17_003980_2 and Ec_05_003230_4 and Ec_05_003230_5 and Ec_17_003980_1) or (Ec_20_002850_1 and Ec_03_003730_1 and Ec_20_002850_2 and Ec_12_000360_2 and Ec_22_003110_1) or (Ec_25_003630_2 and Ec_25_003630_1 and Ec_10_000290_1) or (Ec_00_006750_1 and Ec_18_002600_1) or (Ec_25_000960_1) or (Ec_13_000690_1) or (Ec_10_000290_1) or (Ec_08_003380_6 and Ec_08_003380_3 and Ec_08_003380_9 and Ec_08_003380_8 and Ec_08_003380_7 and Ec_08_003380_11 and Ec_08_003380_4 and Ec_08_003380_1 and Ec_08_003380_5 and Ec_08_003380_10 and Ec_08_003380_2) or (Ec_25_001850_5 and Ec_25_001850_4 and Ec_25_001850_1 and Ec_25_001850_2 and Ec_25_001850_3) or (Ec_02_006130_1 and Ec_02_006130_2 and Ec_02_006130_4 and Ec_02_006130_3) or (Ec_11_005180_5 and Ec_11_005180_2 and Ec_11_005180_1 and Ec_11_005180_3 and Ec_11_005180_4)

467. RNA-DIRECTED-RNA-POLYMERASE-RXN
   a ribonucleic acid + a nucleoside triphosphate <=> a ribonucleic acid + diphosphate  (cytosol)
   Genes: (Ec_00_002130_1) or (Ec_27_000430_1) or (Ec_11_003690_1) or (Ec_14_005710_1 and Ec_14_005680_1 and Ec_00_000850_1 and Ec_14_005680_4 and Ec_00_000850_2 and Ec_14_005680_2) or (Ec_00_007680_7 and Ec_00_007680_1 and Ec_00_007680_5) or (Ec_14_005680_3 and Ec_14_005710_1 and Ec_14_005680_1 and Ec_14_005680_4 and Ec_00_000850_1 and Ec_00_000850_2 and Ec_14_005680_2) or (Ec_00_007680_2 and Ec_00_007670_1 and Ec_00_007680_4 and Ec_00_007680_3 and Ec_00_007670_3 and Ec_00_000070_1 and Ec_00_002390_1 and Ec_00_000070_2 and Ec_00_007680_6) or (Ec_00_000850_2 and Ec_00_000850_1 and Ec_14_005680_4) or (Ec_14_005680_3) or (Ec_11_003690_1 and Ec_00_007680_7 and Ec_00_007680_1 and Ec_00_007680_5) or (Ec_00_007680_7 and Ec_00_007680_1 and Ec_11_003690_1 and Ec_00_002130_1 and Ec_00_007680_5) or (Ec_14_005680_1 and Ec_00_000850_1 and Ec_14_005680_4 and Ec_00_000850_2 and Ec_14_005680_2) or (Ec_16_000030_1)

468. UTP:RNA uridylyltransferase (RNA-URIDYLYLTRANSFERASE-RXN)
   a ribonucleic acid + UTP <=> a ribonucleic acid + diphosphate  (cytosol)
   Genes: (Ec_20_001110_2 and Ec_20_001110_1) or (Ec_00_010010_1) or (Ec_14_007050_1 and Ec_14_007050_3) or (Ec_22_000020_1) or (Ec_01_003710_1) or (Ec_11_000760_1)

469. ATP:[DNA-directed RNA polymerase] phosphotransferase (RNA-POLYMERASE-SUBUNIT-KINASE-RXN)
   [a DNA-directed RNA-polymerase] + ATP => ADP + phospho-[DNA-directed RNA-polymerase]  (cytosol)
   Genes: (Ec_02_003750_1) or (Ec_08_002250_1) or (Ec_10_003510_1 and Ec_10_003690_2 and Ec_10_003690_1) or (Ec_10_001350_1) or (Ec_20_004690_1) or (Ec_03_002400_1) or (Ec_09_000670_1) or (Ec_12_006390_1) or (Ec_04_000570_1) or (Ec_26_004750_1) or (Ec_02_003750_1 and Ec_09_000670_1)

470. RXN-10453
   3'-phosphoadenylyl-sulfate + an 11-hydroxyjasmonate => adenosine 3',5'-bisphosphate + an 11-hydroxyjasmonate sulfate + H+  (cytosol)
   Genes: Ec_01_011930_1

471. RXN-10464
   norspermine + dioxygen + H2O => norspermidine + 3-aminopropanal + hydrogen peroxide  (cytosol)
   Genes: (Ec_04_005780_1) or (Ec_11_000650_1 and Ec_11_000650_4 and Ec_11_000650_3)

472. RXN-10465
   N1-acetylspermine + dioxygen + H2O => N-(3-acetamidopropyl)-4-aminobutanal + propane-1,3-diamine + hydrogen peroxide  (cytosol)
   Genes: Ec_04_005780_1

473. rxn01487 (RXN-10625)
   geranylgeranyl diphosphate + 3 NADPH + 3 H+ => phytyl diphosphate + 3 NADP+  (cytosol)
   Genes: Ec_03_003520_1

474. RXN-10767
   (-)-methyl jasmonate + H2O => (-)-jasmonate + methanol + H+  (cytosol)
   Genes: (Ec_08_003360_2 and Ec_08_003360_1) or (Ec_12_006850_1)

475. Hydorogen-peroxide:hydrogen-peroxide oxidoreductase (RXN-14189)
   methanol + hydrogen peroxide => formaldehyde + 2 H2O  (cytosol)
   Genes: (Ec_07_001420_1) or (Ec_00_008220_1) or (Ec_00_008210_1) or (Ec_03_004060_1) or (Ec_05_003380_1 and Ec_00_008215_1 and Ec_26_000310_1 and Ec_02_000470_1 and Ec_11_003410_1 and Ec_00_008220_1 and Ec_00_010030_1 and Ec_00_008240_1)

476. anthraniloyl-CoA:methanol O-anthraniloyltransferase (RXN-14835)
   anthraniloyl-CoA + methanol <=> CoA + O-methyl anthranilate  (cytosol)
   Genes: Ec_14_000880_1

477. DNA (6-4) photolyase (RXN-10771)
   a (6-4) photoproduct (in DNA) + hν => two adjacent pyrimidine nucleosides in DNA  (cytosol)
   Genes: Ec_16_001260_1

478. RXN-10857
   7,8-dihydromonapterin => glycolaldehyde + 6-(hydroxymethyl)-7,8-dihydropterin  (cytosol)
   Genes: Ec_12_000230_2 and Ec_12_000230_1

479. Sinapate:CoA ligase (AMP-forming) (RXN-10919)
   sinapate + CoA + ATP => sinapoyl-CoA + AMP + diphosphate  (cytosol)
   Genes: Ec_07_004870_1

480. RXN-13728
   sinapoyl-CoA + 16-hydroxypalmitate <=> CoA + 16-sinapoyloxypalmitate  (cytosol)
   Genes: Ec_24_000980_1

481. D-myo-Inositol 1,3,4-trisphosphate 1-phosphohydrolase (RXN-10939)
   D-myo-inositol (1,3,4)-trisphosphate + H2O => phosphate + D-myo-inositol (3,4)-bisphosphate  (cytosol)
   Genes: (Ec_04_000760_2 and Ec_04_000760_1 and Ec_15_001780_1) or (Ec_14_006130_1) or (Ec_10_005870_1) or (Ec_15_001780_1)

482. D-myo-Inositol-3,4-bisphosphate 4-phosphohydrolase (RXN-10960)
   D-myo-inositol (3,4)-bisphosphate + H2O => 1D-myo-inositol 3-monophosphate + phosphate  (cytosol)
   Genes: Ec_25_000690_1

483. RXN-10948
   D-myo-inositol (4,5)-bisphosphate + ATP => H+ + D-myo-inositol (1,4,5)-trisphosphate + ADP  (cytosol)
   Genes: Ec_16_003350_1

484. ATP:1D-myo-inositol-1,4,5-trisphosphate 3,6-phosphotransferase (RXN-13197)
   2 ATP + D-myo-inositol (1,4,5)-trisphosphate => D-myo-inositol 1,3,4,5,6-pentakisphosphate + 2 ADP + 2 H+  (cytosol)
   Genes: Ec_16_003350_1

485. RXN-10963
   a diphospho-1D-myo-inositol tetrakisphosphate + H2O <=> D-myo-inositol 1,3,4,5,6-pentakisphosphate + phosphate + H+  (cytosol)
   Genes: (Ec_18_002330_1) or (Ec_19_003790_1 and Ec_19_003790_3) or (Ec_19_003790_1) or (Ec_13_000320_1)

486. myo-Inositol 1-phosphate phosphahydrolase (RXN-10949)
   a myo-inositol monophosphate + H2O => myo-inositol + phosphate  (cytosol)
   Genes: (Ec_26_000990_1 and Ec_02_005670_1) or (Ec_10_005870_1) or (Ec_12_001850_1) or (Ec_04_003120_1) or (Ec_06_009150_3 and Ec_06_009150_1 and Ec_06_009150_2)

487. RXN-20525
   a CDP-1-acyl-2-arachidonoyl-glycerol + myo-inositol => a 1-acyl-2-arachidonoyl-phosphatidylinositol + CMP + H+  (cytosol)
   Genes: (Ec_23_001230_1) or (Ec_18_001300_1) or (Ec_23_001230_1 and Ec_18_001300_1)

488. RXN-20526
   a 1-acyl-2-arachidonoyl-phosphatidylinositol + ATP => a 1-acyl-2-arachidonoyl-phosphatidylinositol 4-phosphate + ADP + H+  (cytosol)
   Genes: (Ec_07_001060_1 and Ec_07_001060_2) or (Ec_24_004470_1) or (Ec_11_004570_1 and Ec_14_001860_1) or (Ec_10_000270_1) or (Ec_06_009510_2 and Ec_06_009510_1) or (Ec_11_004210_1) or (Ec_10_005250_1) or (Ec_11_004570_1) or (Ec_14_001860_1) or (Ec_01_000750_1) or (Ec_11_004210_2)

489. RXN-20527
   a 1-acyl-2-arachidonoyl-phosphatidylinositol 4-phosphate + ATP => a 1-acyl-2-arachidonoyl-sn-glycero-3-phospho-D-myo-inositol 4,5-bisphosphate + ADP + H+  (cytosol)
   Genes: (Ec_02_002790_1) or (Ec_05_006830_1) or (Ec_13_001700_1 and Ec_13_001240_1) or (Ec_00_003360_1) or (Ec_05_001250_1) or (Ec_23_003240_1) or (Ec_13_001700_1) or (Ec_04_001040_3 and Ec_04_001040_1 and Ec_04_001040_4) or (Ec_13_001240_1) or (Ec_02_002790_1 and Ec_13_001700_1 and Ec_04_001040_3 and Ec_05_001250_1 and Ec_13_001240_1 and Ec_04_001040_1 and Ec_04_001040_4) or (Ec_02_003210_1) or (Ec_02_003360_3 and Ec_02_003360_1 and Ec_02_003360_2) or (Ec_20_001350_1) or (Ec_20_000760_1) or (Ec_09_004210_1 and Ec_09_004210_2) or (Ec_06_004280_1) or (Ec_19_001560_1 and Ec_19_001560_2)

490. RXN-10953
   1D-myo-inositol 5-monophosphate + H2O => myo-inositol + phosphate  (cytosol)
   Genes: (Ec_26_000990_1 and Ec_02_005670_1) or (Ec_10_005870_1) or (Ec_12_001850_1) or (Ec_04_003120_1) or (Ec_06_009150_3 and Ec_06_009150_1 and Ec_06_009150_2)

491. RXN-10949 (RXN-10954)
   1D-myo-inositol 6-monophosphate + H2O => myo-inositol + phosphate  (cytosol)
   Genes: (Ec_26_000990_1 and Ec_02_005670_1) or (Ec_10_005870_1) or (Ec_12_001850_1) or (Ec_04_003120_1) or (Ec_06_009150_3 and Ec_06_009150_1 and Ec_06_009150_2)

492. inositol-1,3,4-trisphosphate 4-phosphatase (RXN-10959)
   D-myo-inositol (1,3,4)-trisphosphate + H2O => D-myo-inositol (1,3)-bisphosphate + phosphate  (cytosol)
   Genes: Ec_25_000690_1

493. RXN-10965
   1D-myo-inositol 1,5-bis(diphosphate) 2,3,4,6-tetrakisphosphate + H2O <=> H+ + 1D-myoinositol 5-diphosphate 1,2,3,4,6-pentakisphosphate + phosphate  (cytosol)
   Genes: (Ec_18_002330_1) or (Ec_19_003790_1 and Ec_19_003790_3) or (Ec_19_003790_1) or (Ec_13_000320_1)

494. 5-Diphosphoinositol pentakisphosphate diphosphohydrolase (RXN-10964)
   1D-myoinositol 5-diphosphate 1,2,3,4,6-pentakisphosphate + H2O => phytate + phosphate + H+  (cytosol)
   Genes: (Ec_18_002330_1) or (Ec_19_003790_1 and Ec_19_003790_3) or (Ec_19_003790_1) or (Ec_13_000320_1)

495. RXN-10977
   1D-myo-inositol 1-diphosphate 2,3,4,5,6-pentakisphosphate + H2O <=> phytate + phosphate + H+  (cytosol)
   Genes: (Ec_18_002330_1) or (Ec_19_003790_1 and Ec_19_003790_3) or (Ec_19_003790_1) or (Ec_13_000320_1)

496. RXN-10978
   1D-myo-inositol 3-diphosphate 1,2,4,5,6-pentakisphosphate + H2O <=> phytate + phosphate + 2 H+  (cytosol)
   Genes: (Ec_18_002330_1) or (Ec_13_000320_1) or (Ec_19_003790_1 and Ec_19_003790_3) or (Ec_19_003790_1)

497. RXN-7186
   1D-myo-inositol (1,2,3,4,6)-pentakisphosphate + ATP <=> H+ + phytate + ADP  (cytosol)
   Genes: Ec_16_003350_1

498. RXN-10975
   1D-myo-inositol 1,5-bis(diphosphate) 2,3,4,6-tetrakisphosphate + H2O <=> H+ + 1D-myo-inositol 1-diphosphate 2,3,4,5,6-pentakisphosphate + phosphate  (cytosol)
   Genes: (Ec_18_002330_1) or (Ec_19_003790_1 and Ec_19_003790_3) or (Ec_19_003790_1) or (Ec_13_000320_1)

499. RXN-10976
   3,5-bisdiphosphoinositol-1D-myo-inositol 2,3,4,6-tetrakisphosphate + H2O <=> 1D-myo-inositol 3-diphosphate 1,2,4,5,6-pentakisphosphate + phosphate  (cytosol)
   Genes: (Ec_18_002330_1) or (Ec_19_003790_1 and Ec_19_003790_3) or (Ec_19_003790_1) or (Ec_13_000320_1)

500. G/T glycosylase (RXN-11049)
   a DNA containing a mismatch + H2O => an apyrimidinic site in DNA + thymine  (cytosol)
   Genes: Ec_01_006710_1

501. dihydropyrimidine dehydrogenase (NAD+) (RXN0-6565)
   5,6-dihydrothymine + NAD+ <=> thymine + NADH + H+  (cytosol)
   Genes: Ec_07_005770_1

502. ATP phosphohydrolase (protein-secreting) (RXN-11109)
   wound RNA + ATP + H2O => an unwound RNA + ADP + phosphate + H+  (cytosol)
   Genes: (Ec_04_000860_1) or (Ec_23_003120_3 and Ec_23_003130_1 and Ec_23_003120_1 and Ec_23_003120_2) or (Ec_22_000740_1) or (Ec_09_000390_1) or (Ec_07_003810_1) or (Ec_06_010920_1) or (Ec_18_000740_1 and Ec_18_000740_2) or (Ec_04_006510_1) or (Ec_11_004110_2 and Ec_11_004110_1) or (Ec_21_006390_1) or (Ec_09_003450_1 and Ec_09_003450_2) or (Ec_22_000120_1) or (Ec_03_003260_1) or (Ec_19_001540_1) or (Ec_06_010060_1) or (Ec_25_000740_1) or (Ec_08_002660_2 and Ec_08_002660_3 and Ec_26_003500_1 and Ec_26_002890_1 and Ec_08_002660_4 and Ec_08_002660_1) or (Ec_02_005170_2 and Ec_02_005170_1) or (Ec_13_002220_2 and Ec_13_002220_1) or (Ec_00_002030_1) or (Ec_06_007890_2 and Ec_06_007890_1) or (Ec_15_001630_1) or (Ec_21_005370_1) or (Ec_22_001460_1) or (Ec_26_004270_1) or (Ec_09_003200_1) or (Ec_26_002440_1) or (Ec_21_003420_1) or (Ec_26_002780_2 and Ec_26_002780_1) or (Ec_24_000970_1) or (Ec_07_001080_1) or (Ec_18_001160_2 and Ec_18_001160_1) or (Ec_06_007600_1) or (Ec_20_000520_1) or (Ec_11_000550_1) or (Ec_04_000630_2 and Ec_04_000630_1) or (Ec_21_002740_1) or (Ec_14_003340_1) or (Ec_26_002890_1 and Ec_26_003500_1) or (Ec_12_002420_1) or (Ec_14_004380_1) or (Ec_16_001150_1) or (Ec_00_001430_1) or (Ec_08_002660_2 and Ec_08_002660_3 and Ec_08_002660_4) or (Ec_09_003130_1 and Ec_09_003090_1) or (Ec_21_006120_1) or (Ec_06_007890_1) or (Ec_01_001630_1) or (Ec_08_001070_1) or (Ec_06_000780_1) or (Ec_12_002250_1) or (Ec_07_004340_2 and Ec_07_004340_1) or (Ec_11_002660_1) or (Ec_24_003050_1) or (Ec_05_006520_1) or (Ec_22_003680_1) or (Ec_12_006790_1) or (Ec_25_002930_1 and Ec_25_002930_2) or (Ec_07_001250_1 and Ec_07_001250_2 and Ec_07_001250_4 and Ec_07_001250_3) or (Ec_08_005190_1) or (Ec_24_003020_1) or (Ec_01_002610_1) or (Ec_26_004270_1 and Ec_25_000740_1) or (Ec_04_000330_1) or (Ec_18_003900_1) or (Ec_14_004700_1) or (Ec_23_003120_3 and Ec_23_003120_2 and Ec_23_003120_1) or (Ec_05_001760_1) or (Ec_27_004470_1) or (Ec_11_001160_1) or (Ec_06_006870_1) or (Ec_12_006720_1) or (Ec_01_003130_1) or (Ec_15_003300_1) or (Ec_00_003370_1) or (Ec_07_002080_1 and Ec_07_002070_1 and Ec_07_002080_4) or (Ec_06_009000_1 and Ec_06_009000_3 and Ec_06_009000_2) or (Ec_06_009110_1) or (Ec_14_002950_1) or (Ec_01_003800_1) or (Ec_19_002440_1) or (Ec_10_003900_1) or (Ec_11_004790_1 and Ec_11_004790_2) or (Ec_07_004340_2 and Ec_21_006390_1 and Ec_07_004340_1) or (Ec_04_006210_1) or (Ec_12_002415_1) or (Ec_06_007510_1) or (Ec_09_002420_1) or (Ec_20_004200_1) or (Ec_03_000880_1) or (Ec_25_003210_3) or (Ec_09_002350_1) or (Ec_08_001040_1) or (Ec_12_000920_1) or (Ec_09_002410_1) or (Ec_09_002150_2) or (Ec_18_000680_1) or (Ec_01_000060_1) or (Ec_09_000750_1) or (Ec_12_002660_1) or (Ec_21_004130_3) or (Ec_02_005390_1) or (Ec_07_006040_2) or (Ec_09_002360_1) or (Ec_09_002150_3) or (Ec_07_004090_2) or (Ec_07_000060_1) or (Ec_09_002360_2) or (Ec_07_004090_1) or (Ec_26_006550_1) or (Ec_09_002150_1) or (Ec_07_000070_1) or (Ec_27_000320_1) or (Ec_00_002470_1) or (Ec_07_006040_1) or (Ec_25_003210_1) or (Ec_12_006030_1) or (Ec_09_002150_5) or (Ec_22_001270_1) or (Ec_06_001170_1) or (Ec_06_010780_1) or (Ec_14_000170_1) or (Ec_26_006550_2) or (Ec_27_002150_1) or (Ec_28_000430_1) or (Ec_09_002150_4) or (Ec_21_004130_1) or (Ec_11_004300_1) or (Ec_01_002040_1) or (Ec_20_004610_1)